A KEGG organism pathway
Organism: Mycolicibacterium sediminis (Prokaryotes > Bacteria > Actinomycetota > Mycolicibacterium)
The steps and any description are KEGG's general ones. This genome's genes are matched to them by orthology.

[Reaction sequence 1 (genes listed for only part of it)]
(1) trans-Cinnamate => cis-3-(3-Carboxyethenyl)-3,5-cyclohexadiene-1,2-diol. trans-Cinnamate + Oxygen + NADH + H+ <=> cis-3-(3-Carboxyethenyl)-3,5-cyclohexadiene-1,2-diol + NAD+ (R06783, EC 1.14.12.19). Catalysed by 3-phenylpropionate/trans-cinnamate dioxygenase ferredoxin reductase component: MSEDJ_03990; 3-phenylpropionate/trans-cinnamate dioxygenase ferredoxin component: MSEDJ_08670.
(2) cis-3-(3-Carboxyethenyl)-3,5-cyclohexadiene-1,2-diol => trans-2,3-Dihydroxycinnamate. Reaction R06785. No gene is listed for this step.
(3) From the substrate of step 1: trans-Cinnamate => trans-3-Hydroxycinnamate. Reaction R06781. No gene is listed for this step.
(4) trans-3-Hydroxycinnamate => trans-2,3-Dihydroxycinnamate. trans-3-Hydroxycinnamate + Oxygen + NADH + H+ <=> trans-2,3-Dihydroxycinnamate + H2O + NAD+ (R06787, EC 1.14.13.127). Catalysed by 3-(3-hydroxy-phenyl)propionate hydroxylase: mhpA_1 (MSEDJ_51180), mhpA_2 (MSEDJ_57910).
(5) trans-2,3-Dihydroxycinnamate => 2-Hydroxy-6-ketononatrienedioate. trans-2,3-Dihydroxycinnamate + Oxygen <=> 2-Hydroxy-6-ketononatrienedioate (R06788, EC 1.13.11.16). Catalysed by 2,3-dihydroxyphenylpropionate 1,2-dioxygenase: mhpB (MSEDJ_51170).
(6) 2-Hydroxy-6-ketononatrienedioate => 2-Hydroxy-2,4-pentadienoate. 2-Hydroxy-6-ketononatrienedioate + H2O <=> 2-Hydroxy-2,4-pentadienoate + Fumarate (R06789, EC 3.7.1.14). Catalysed by 2-hydroxy-6-oxonona-2,4-dienedioate hydrolase: MSEDJ_50450, MSEDJ_51190.
(7) 2-Hydroxy-2,4-pentadienoate => 4-Hydroxy-2-oxopentanoate. 2-Hydroxy-2,4-pentadienoate + H2O <=> 4-Hydroxy-2-oxopentanoate (R02601, EC 4.2.1.80). Catalysed by 2-keto-4-pentenoate hydratase: MSEDJ_01990.
(8) 4-Hydroxy-2-oxopentanoate => Acetaldehyde. Acetaldehyde + Pyruvate <=> 4-Hydroxy-2-oxopentanoate (R00750, EC 4.1.3.39). Catalysed by 4-hydroxy 2-oxovalerate aldolase: bphI-2 (MSEDJ_01970).
(9) Acetaldehyde => Acetyl-CoA. Acetaldehyde + CoA + NAD+ <=> Acetyl-CoA + NADH + H+ (R00228, EC 1.2.1.10). Catalysed by acetaldehyde dehydrogenase: mhpF (MSEDJ_01980).

[Further reactions]
  2-Hydroxymuconate <=> gamma-Oxalocrotonate (R03966, EC 5.3.2.6). Catalysed by 4-oxalocrotonate tautomerase: MSEDJ_28900.
  2-Hydroxy-5-methyl-cis,cis-muconate <=> 2-Oxo-5-methyl-cis-muconate (R05389, EC 5.3.2.6). Catalysed by 4-oxalocrotonate tautomerase: MSEDJ_28900.
  4-Methylbenzyl alcohol => p-Tolualdehyde. 4-Methylbenzyl alcohol + NAD+ <=> p-Tolualdehyde + NADH + H+ (R05282, EC 1.1.1.90). Catalysed by aryl-alcohol dehydrogenase: MSEDJ_29080.
  2-Methylbenzyl alcohol => 2-Methylbenzaldehyde. 2-Methylbenzyl alcohol + NAD+ <=> 2-Methylbenzaldehyde + NADH + H+ (R05348, EC 1.1.1.90). Catalysed by aryl-alcohol dehydrogenase: MSEDJ_29080.
  3-Methylbenzyl alcohol => 3-Methylbenzaldehyde. 3-Methylbenzyl alcohol + NAD+ <=> 3-Methylbenzaldehyde + NADH + H+ (R05347, EC 1.1.1.90). Catalysed by aryl-alcohol dehydrogenase: MSEDJ_29080.
  2-Oxo-2,3-dihydrofuran-5-acetate => 3-Oxoadipate. 2-Oxo-2,3-dihydrofuran-5-acetate + H2O <=> 3-Oxoadipate (R02991, EC 3.1.1.24). Catalysed by 3-oxoadipate enol-lactonase: MSEDJ_18540; 3-oxoadipate enol-lactonase / 4-carboxymuconolactone decarboxylase: MSEDJ_10040.
  Benzyl alcohol => Benzaldehyde. Benzyl alcohol + NAD+ <=> Benzaldehyde + NADH + H+ (R01763, EC 1.1.1.90). Catalysed by aryl-alcohol dehydrogenase: MSEDJ_29080.
  2-Hydroxycyclohexane-1-carbonyl-CoA => 2-Oxocyclohexane-1-carbonyl-CoA. 2-Hydroxycyclohexane-1-carbonyl-CoA + NAD+ <=> 2-Oxocyclohexane-1-carbonyl-CoA + NADH + H+ (R05582, EC 1.1.1.-). Catalysed by 2-hydroxycyclohexanecarboxyl-CoA dehydrogenase: MSEDJ_09680, MSEDJ_50360, fabG_7 (MSEDJ_50620).
  Succinate + 2-Hydroxy-2,4-pentadienoate => 2-Hydroxy-6-oxonona-2,4-diene-1,9-dioate. 2-Hydroxy-2,4-pentadienoate + Succinate <=> 2-Hydroxy-6-oxonona-2,4-diene-1,9-dioate + H2O (R02603, EC 3.7.1.14). Catalysed by 2-hydroxy-6-oxonona-2,4-dienedioate hydrolase: MSEDJ_50450, MSEDJ_51190.
  3,4-Dihydroxybenzoate => 3-Carboxy-cis,cis-muconate. 3,4-Dihydroxybenzoate + Oxygen <=> 3-Carboxy-cis,cis-muconate (R01631, EC 1.13.11.3). Catalysed by protocatechuate 3,4-dioxygenase, alpha subunit: pcaG (MSEDJ_10060); protocatechuate 3,4-dioxygenase, beta subunit: pcaH (MSEDJ_10070).
  3-Carboxy-cis,cis-muconate => 2-Carboxy-2,5-dihydro-5-oxofuran-2-acetate. 2-Carboxy-2,5-dihydro-5-oxofuran-2-acetate <=> 3-Carboxy-cis,cis-muconate (R03307, EC 5.5.1.2). Catalysed by 3-carboxy-cis,cis-muconate cycloisomerase: pcaB (MSEDJ_10050).
  2-Carboxy-2,5-dihydro-5-oxofuran-2-acetate => 2-Oxo-2,3-dihydrofuran-5-acetate. 2-Carboxy-2,5-dihydro-5-oxofuran-2-acetate <=> 2-Oxo-2,3-dihydrofuran-5-acetate + CO2 (R03470, EC 4.1.1.44). Catalysed by 4-carboxymuconolactone decarboxylase: pcaC_1 (MSEDJ_01100), MSEDJ_03440, MSEDJ_09460, pcaC_4 (MSEDJ_12270), MSEDJ_31250, MSEDJ_31260, MSEDJ_50580, MSEDJ_50870; 3-oxoadipate enol-lactonase / 4-carboxymuconolactone decarboxylase: MSEDJ_10040.
  4-Hydroxybenzoate => 3,4-Dihydroxybenzoate. 4-Hydroxybenzoate + Oxygen + NADPH + H+ <=> 3,4-Dihydroxybenzoate + NADP+ + H2O (R01298, EC 1.14.13.2). Catalysed by p-hydroxybenzoate 3-monooxygenase: pobA (MSEDJ_16700).
  Phenol => 4-Hydroxybenzoate. 4-Hydroxybenzoate <=> Phenol + CO2 (R01238, EC 4.1.1.61). Catalysed by flavin prenyltransferase: MSEDJ_11690, ubiX (MSEDJ_39580).
  Cyclohexanone => epsilon-Caprolactone. Cyclohexanone + Oxygen + NADPH + H+ <=> epsilon-Caprolactone + NADP+ + H2O (R02231, EC 1.14.13.22). Catalysed by cyclohexanone monooxygenase: MSEDJ_26870, MSEDJ_28550.
  3,4-Dihydroxy-9,10-secoandrosta-1,3,5(10)-triene-9,17-dione => 3-Hydroxy-5,9,17-trioxo-4,5:9,10-disecoandrosta-1(10),2-dien-4-oate. 3,4-Dihydroxy-9,10-secoandrosta-1,3,5(10)-triene-9,17-dione + Oxygen <=> 3-Hydroxy-5,9,17-trioxo-4,5:9,10-disecoandrosta-1(10),2-dien-4-oate (R04597, EC 1.13.11.25). Catalysed by 3,4-dihydroxy-9,10-secoandrosta-1,3,5(10)-triene-9,17-dione 4,5-dioxygenase: MSEDJ_02510.
  3-Hydroxy-5,9,17-trioxo-4,5:9,10-disecoandrosta-1(10),2-dien-4-oate => 3-[(3aS,4S,7aS)-7a-Methyl-1,5-dioxo-octahydro-1H-inden-4-yl]propanoate. 3-Hydroxy-5,9,17-trioxo-4,5:9,10-disecoandrosta-1(10),2-dien-4-oate + H2O <=> 3-[(3aS,4S,7aS)-7a-Methyl-1,5-dioxo-octahydro-1H-inden-4-yl]propanoate + (2Z,4Z)-2-Hydroxyhexa-2,4-dienoate (R09883, EC 3.7.1.17). Catalysed by 4,5:9,10-diseco-3-hydroxy-5,9,17-trioxoandrosta-1(10),2-diene-4-oate hydrolase: MSEDJ_02520.
  2,4-Dichlorophenol => 3,5-Dichlorocatechol. 2,4-Dichlorophenol + Oxygen + NADPH + H+ <=> 3,5-Dichlorocatechol + NADP+ + H2O (R03997, EC 1.14.13.20). Catalysed by 2,4-dichlorophenol 6-monooxygenase: MSEDJ_41060.
  4-Chlorophenol => 4-Chlorocatechol. 4-Chlorophenol + Oxygen + NADPH + H+ <=> 4-Chlorocatechol + NADP+ + H2O (R05441, EC 1.14.13.20). Catalysed by 2,4-dichlorophenol 6-monooxygenase: MSEDJ_41060.
  3-(3-Hydroxyphenyl)propanoic acid => 3-(2,3-Dihydroxyphenyl)propanoate. 3-(3-Hydroxyphenyl)propanoic acid + Oxygen + NADH + H+ <=> 3-(2,3-Dihydroxyphenyl)propanoate + H2O + NAD+ (R06786, EC 1.14.13.127). Catalysed by 3-(3-hydroxy-phenyl)propionate hydroxylase: mhpA_1, mhpA_2.
  3-(2,3-Dihydroxyphenyl)propanoate => 2-Hydroxy-6-oxonona-2,4-diene-1,9-dioate. 3-(2,3-Dihydroxyphenyl)propanoate + Oxygen <=> 2-Hydroxy-6-oxonona-2,4-diene-1,9-dioate (R04376, EC 1.13.11.16). Catalysed by 2,3-dihydroxyphenylpropionate 1,2-dioxygenase: mhpB.
  Phenylpropanoate => cis-3-(Carboxy-ethyl)-3,5-cyclo-hexadiene-1,2-diol. Phenylpropanoate + Oxygen + NADH + H+ <=> cis-3-(Carboxy-ethyl)-3,5-cyclo-hexadiene-1,2-diol + NAD+ (R06782, EC 1.14.12.19). Catalysed by 3-phenylpropionate/trans-cinnamate dioxygenase ferredoxin reductase component: MSEDJ_03990; 3-phenylpropionate/trans-cinnamate dioxygenase ferredoxin component: MSEDJ_08670.
  1-Hydroxymethylnaphthalene => 1-Naphthaldehyde. 1-Hydroxymethylnaphthalene + NAD+ <=> 1-Naphthaldehyde + NADH + H+ (R06917, EC 1.1.1.1). Catalysed by S-(hydroxymethyl)glutathione dehydrogenase / alcohol dehydrogenase: MSEDJ_01200, MSEDJ_10660; alcohol dehydrogenase, propanol-preferring: adhA (MSEDJ_28540), MSEDJ_52440.
  (2-Naphthyl)methanol => 2-Naphthaldehyde. (2-Naphthyl)methanol + NAD+ <=> 2-Naphthaldehyde + NADH + H+ (R06927, EC 1.1.1.1). Catalysed by S-(hydroxymethyl)glutathione dehydrogenase / alcohol dehydrogenase: MSEDJ_01200, MSEDJ_10660; alcohol dehydrogenase, propanol-preferring: adhA, MSEDJ_52440.

This pathway is Degradation of aromatic compounds - Mycolicibacterium sediminis.
KEGG pathway msei01220
Class: Pathway map

Microorganisms are known to be capable of degrading diverse chemical substances including man-made chemicals in the environment that are mostly aromatic compounds. This diagram illustrates combination patterns of reaction modules for biodegradation of aromatic compounds, consisting of three main types of ring dihydroxylation modules, followed by meta- or ortho-cleavage modules, together with an optional preprocessing module for converting methyl group to carboxyl group on the aromatic ring.

[Modules complete in this genome]
  Trans-cinnamate degradation, trans-cinnamate => acetyl-CoA (M00545)
